Biosynthesis of unsaturated fatty acids in Nostoc sp. (strain ATCC 29411 / PCC 7524)
Subsystem of Path2Models BMID000000142643, a genome-scale metabolic model of Nostoc sp. (strain ATCC 29411 / PCC 7524). It holds 8 reactions and 10 genes.
The model assigns no subsystems; reactions are grouped by the KEGG pathway of their KEGG reaction, so a group may be only a fragment of its pathway. Arrows are two-way because the pipeline did not curate directions.

1. Acyl-[acyl-carrier-protein],hydrogen-donor:oxygen oxidoreductase, EC 1.14.19.2
   Oleoyl-[acyl-carrier protein] + 2 H2O + an oxidized electron acceptor <=> Octadecanoyl-[acyl-carrier protein] + AH2 + dioxygen  (intracellular)
   Genes: Nos7524_1354 or Nos7524_2970 or Nos7524_4756
   KEGG R03370

2. R07765, EC 1.3.1.93
   H(+) + NADH(2-) + (2E)-Octadecenoyl-[acp] <=> Octadecanoyl-[acyl-carrier protein] + NAD(+)  (intracellular)
   Genes: Nos7524_5136
   KEGG R07765

3. steroyl-CoA,hydrogen-donor:oxygen oxidoreductase, EC 1.14.19.1
   2 H(+) + 2 ferrocytochrome b5 + stearoyl-CoA(4-) + dioxygen <=> 2 ferricytochrome b5 + 2 H2O + oleoyl-CoA(4-)  (intracellular)
   Genes: Nos7524_1354 or Nos7524_2970 or Nos7524_4756
   KEGG R02222

4. R07764, EC 4.2.1.134
   H2O + (2E)-Octadecenoyl-[acp] <=> 3-Hydroxyoctadecanoyl-[acp]  (intracellular)
   Genes: Nos7524_0175
   KEGG R07764

5. R07763, EC 1.1.1.100
   H(+) + 3-Oxostearoyl-[acp] + NADPH <=> 3-Hydroxyoctadecanoyl-[acp] + NADP(+)  (intracellular)
   Genes: Nos7524_0010 or Nos7524_4393
   KEGG R07763

6. R07759, EC 1.1.1.-, 1.1.1.211, 1.1.1.330
   H(+) + 3-oxooctadecanoyl-CoA(4-) + NADPH <=> 3-hydroxyoctadecanoyl-CoA(4-) + NADP(+)  (intracellular)
   Genes: Nos7524_0010 or Nos7524_4393
   KEGG R07759

7. R07762, EC 2.3.1.179, 2.3.1.199, 2.3.1.41
   CO(2) + 3-Oxostearoyl-[acp] + holo-[acyl-carrier protein] <=> carboxyacetyl-[acyl-carrier protein] + palmitoyl-[acyl-carrier protein]  (intracellular)
   Genes: Nos7524_3503 or Nos7524_5028
   KEGG R07762

8. Palmitoyl-CoA hydrolase, EC 3.1.2.2, 3.1.2.22
   H2O + palmitoyl-CoA <=> H(+) + palmitate + CoA  (intracellular)
   Genes: Nos7524_0557
   KEGG R01274

Genes: Nos7524_1354, Nos7524_2970, Nos7524_4756, Nos7524_5136, Nos7524_0175, Nos7524_3503, Nos7524_5028, Nos7524_0010, Nos7524_4393, Nos7524_0557